One subsystem of Gut microbiome atlas model msp_0839, a genome-scale metabolic model of [Clostridium] sp. CAG:964 (metagenomic species pangenome msp_0839): 3 reactions.
The model file names no subsystems; reactions are grouped by the subsystem or pathway that their identifiers have in BiGG, VMH, KEGG or MetaCyc, so a group may be only a fragment of its pathway.

1. rxn07804, EC 1.-.-.-
   2 NADPH + 2 H+ + Trinitrotoluene => H2O + 2 NADP + 4-Hydroxylamino-2,6-dinitrotoluene  (cytosol)

2. rxn07807, EC 1.-.-.-
   2 NADH + 2 H+ + Trinitrotoluene => H2O + 2 NAD + 4-Hydroxylamino-2,6-dinitrotoluene  (cytosol)

3. rxn07832, EC 1.-.-.-
   2 NADH + 2 H+ + Trinitrotoluene <=> H2O + 2 NAD + 2-Hydroxylamino-4,6-dinitrotoluene  (cytosol)

Subsystem: Nitrotoluene degradation